Biosynthesis of amino acids - Anopheles darlingi (American malaria mosquito)
KEGG pathway adar01230
Organism: Anopheles darlingi (American malaria mosquito) (Eukaryotes > Animals > Insects > Diptera)
The steps and any description are KEGG's general ones. This genome's genes are matched to them by orthology.
Only part of this genome's gene assignments is listed here.
Class: Pathway map

## Glycolysis, core module involving three-carbon compounds (module M00002, complete in this genome)
1) Glycerone phosphate <=> D-Glyceraldehyde 3-phosphate. D-Glyceraldehyde 3-phosphate <=> Glycerone phosphate (R01015, EC 5.3.1.1). Catalysed by triosephosphate isomerase (TIM): Tpi (125951887).
2) D-Glyceraldehyde 3-phosphate <=> 3-Phospho-D-glyceroyl phosphate. D-Glyceraldehyde 3-phosphate + Orthophosphate + NAD+ <=> 3-Phospho-D-glyceroyl phosphate + NADH + H+ (R01061, EC 1.2.1.12). Catalysed by glyceraldehyde 3-phosphate dehydrogenase (phosphorylating): 125949661.
3) 3-Phospho-D-glyceroyl phosphate <=> 3-Phospho-D-glycerate. ATP + 3-Phospho-D-glycerate <=> ADP + 3-Phospho-D-glyceroyl phosphate (R01512, EC 2.7.2.3). Catalysed by phosphoglycerate kinase: Pgk (125950136).
4) 3-Phospho-D-glycerate <=> 2-Phospho-D-glycerate. Reaction R01518.
5) 2-Phospho-D-glycerate <=> Phosphoenolpyruvate. 2-Phospho-D-glycerate <=> Phosphoenolpyruvate + H2O (R00658, EC 4.2.1.11). Catalysed by enolase 1/2/3: Eno (125952356).
6) Phosphoenolpyruvate => Pyruvate. ATP + Pyruvate <=> ADP + Phosphoenolpyruvate (R00200, EC 2.7.1.40). Catalysed by pyruvate kinase: 125951272.

## Pentose phosphate pathway, non-oxidative phase, fructose-6P => ribose-5P (module M00007, complete in this genome)
1) D-Fructose 6-phosphate + D-Glyceraldehyde 3-phosphate <=> D-Erythrose 4-phosphate + D-Xylulose 5-phosphate (R01067, EC 2.2.1.1). Catalysed by transketolase: 125955912.
2) D-Erythrose 4-phosphate + D-Fructose 6-phosphate <=> Sedoheptulose 7-phosphate + D-Glyceraldehyde 3-phosphate. Sedoheptulose 7-phosphate + D-Glyceraldehyde 3-phosphate <=> D-Erythrose 4-phosphate + D-Fructose 6-phosphate (R08575, EC 2.2.1.2). Catalysed by transaldolase: Taldo (125956997).
3) Sedoheptulose 7-phosphate + D-Glyceraldehyde 3-phosphate <=> D-Ribose 5-phosphate + D-Xylulose 5-phosphate (R01641, EC 2.2.1.1). Catalysed by transketolase: 125955912.
4) D-Xylulose 5-phosphate <=> D-Ribulose 5-phosphate. Reaction R01529.
5) D-Ribulose 5-phosphate <=> D-Ribose 5-phosphate. D-Ribose 5-phosphate <=> D-Ribulose 5-phosphate (R01056, EC 5.3.1.6). Catalysed by ribose 5-phosphate isomerase A: Rpi (125953349).

## Citrate cycle, first carbon oxidation, oxaloacetate => 2-oxoglutarate (module M00010, complete in this genome)
1) Oxaloacetate + Acetyl-CoA => Citrate. Citrate + CoA <=> Acetyl-CoA + H2O + Oxaloacetate (R00351, EC 2.3.3.1). Catalysed by citrate synthase: kdn (125956107).
2) Citrate => Isocitrate. Reaction R01325 then R01900 or R01324.
3) Isocitrate => 2-Oxoglutarate. Isocitrate + NADP+ <=> Oxalosuccinate + NADPH + H+ (R01899, EC 1.1.1.42). Catalysed by isocitrate dehydrogenase: 125950706. Then: Oxalosuccinate <=> 2-Oxoglutarate + CO2 (R00268, EC 1.1.1.42). Catalysed by isocitrate dehydrogenase: 125950706. Alternatively: Isocitrate + NADP+ <=> 2-Oxoglutarate + CO2 + NADPH + H+ (R00267, EC 1.1.1.42). Catalysed by isocitrate dehydrogenase: 125950706.

## Urea cycle (module M00029, partly present)
1) Ammonia => Carbamoyl phosphate. Reaction R00149.
2) Carbamoyl phosphate + L-Ornithine => L-Citrulline. Reaction R01398.
3) L-Citrulline + L-Aspartate => N-(L-Arginino)succinate. ATP + L-Citrulline + L-Aspartate <=> AMP + Diphosphate + N-(L-Arginino)succinate (R01954, EC 6.3.4.5). Catalysed by argininosuccinate synthase: Ass (125950611).
4) N-(L-Arginino)succinate => L-Arginine + Fumarate. N-(L-Arginino)succinate <=> Fumarate + L-Arginine (R01086, EC 4.3.2.1). Catalysed by argininosuccinate lyase: Argl (125949090).
5) L-Arginine => L-Ornithine + Urea. L-Arginine + H2O <=> L-Ornithine + Urea (R00551, EC 3.5.3.1). Catalysed by arginase: arg (125952379).

## Serine biosynthesis, glycerate-3P => serine (module M00020, partly present)
1) 3-Phospho-D-glycerate <=> 3-Phosphonooxypyruvate. Reaction R01513.
2) 3-Phosphonooxypyruvate <=> O-Phospho-L-serine. O-Phospho-L-serine + 2-Oxoglutarate <=> 3-Phosphonooxypyruvate + L-Glutamate (R04173, EC 2.6.1.52). Catalysed by phosphoserine aminotransferase: 125951286.
3) O-Phospho-L-serine => L-Serine. O-Phospho-L-serine + H2O <=> L-Serine + Orthophosphate (R00582, EC 3.1.3.3). Catalysed by phosphoserine phosphatase: aay (125956119).

## Proline biosynthesis, glutamate => proline (module M00015, partly present)
1) L-Glutamate => L-Glutamyl 5-phosphate. ATP + L-Glutamate <=> ADP + L-Glutamyl 5-phosphate (R00239, EC 2.7.2.11). Catalysed by delta-1-pyrroline-5-carboxylate synthetase: P5CS (125952135).
2) L-Glutamyl 5-phosphate => L-Glutamate 5-semialdehyde. L-Glutamate 5-semialdehyde + Orthophosphate + NADP+ <=> L-Glutamyl 5-phosphate + NADPH + H+ (R03313, EC 1.2.1.41). Catalysed by delta-1-pyrroline-5-carboxylate synthetase: P5CS.
3) L-Glutamate 5-semialdehyde => (S)-1-Pyrroline-5-carboxylate. L-Glutamate 5-semialdehyde <=> (S)-1-Pyrroline-5-carboxylate + H2O (R03314). Non-enzymatic.
4) (S)-1-Pyrroline-5-carboxylate => L-Proline. Reaction R01251.

## Further reactions
* 3-Methyl-2-oxobutanoic acid <=> L-Valine. L-Valine + 2-Oxoglutarate <=> 3-Methyl-2-oxobutanoic acid + L-Glutamate (R01214, EC 2.6.1.42). Catalysed by branched-chain amino acid aminotransferase: Bcat (125954423).
* (S)-3-Methyl-2-oxopentanoic acid <=> L-Isoleucine. L-Isoleucine + 2-Oxoglutarate <=> (S)-3-Methyl-2-oxopentanoic acid + L-Glutamate (R02199, EC 2.6.1.42). Catalysed by branched-chain amino acid aminotransferase: Bcat.
* L-Threonine => 2-Oxobutanoate. L-Threonine <=> 2-Oxobutanoate + Ammonia (R00996, EC 4.3.1.19). Catalysed by threonine dehydratase: 125959701.
* L-Methionine => S-Adenosyl-L-methionine. Orthophosphate + Diphosphate + S-Adenosyl-L-methionine <=> ATP + L-Methionine + H2O (R00177, EC 2.5.1.6). Catalysed by S-adenosylmethionine synthetase: Sam-S (125951623).
* N-Acetylornithine => L-Ornithine. N-Acetylornithine + H2O <=> Acetate + L-Ornithine (R00669, EC 3.5.1.14). Catalysed by aminoacylase: 125947861.
* D-Fructose 6-phosphate <=> D-Fructose 1,6-bisphosphate. ATP + D-Fructose 6-phosphate <=> ADP + D-Fructose 1,6-bisphosphate (R00756, EC 2.7.1.11). Catalysed by 6-phosphofructokinase 1: Pfk (125954902).
* D-Fructose 1,6-bisphosphate <=> D-Glyceraldehyde 3-phosphate. D-Fructose 1,6-bisphosphate <=> Glycerone phosphate + D-Glyceraldehyde 3-phosphate (R01068, EC 4.1.2.13). Catalysed by fructose-bisphosphate aldolase, class I: Ald1 (125949538).
* Phenylpyruvate => L-Phenylalanine. L-Phenylalanine + 2-Oxoglutarate <=> Phenylpyruvate + L-Glutamate (R00694, EC 2.6.1.1). Catalysed by aspartate aminotransferase, cytoplasmic: Got1 (125950152); aspartate aminotransferase, mitochondrial: Got2 (125960205).
* 3-(4-Hydroxyphenyl)pyruvate => L-Tyrosine. L-Tyrosine + 2-Oxoglutarate <=> 3-(4-Hydroxyphenyl)pyruvate + L-Glutamate (R00734, EC 2.6.1.1). Catalysed by aspartate aminotransferase, cytoplasmic: Got1; aspartate aminotransferase, mitochondrial: Got2.
* L-Serine + L-Homocysteine => L-Cystathionine. L-Serine + L-Homocysteine <=> L-Cystathionine + H2O (R01290, EC 4.2.1.22). Catalysed by cystathionine beta-synthase: 125954124.
* D-Ribose 5-phosphate => 5-Phospho-alpha-D-ribose 1-diphosphate. ATP + D-Ribose 5-phosphate <=> AMP + 5-Phospho-alpha-D-ribose 1-diphosphate (R01049, EC 2.7.6.1). Catalysed by ribose-phosphate pyrophosphokinase: Prps (125955813).
* Pyruvate => Oxaloacetate. ATP + Pyruvate + HCO3- <=> ADP + Orthophosphate + Oxaloacetate (R00344, EC 6.4.1.1). Catalysed by pyruvate carboxylase: PCB (125954743).
* L-Aspartate <=> Oxaloacetate. L-Aspartate + 2-Oxoglutarate <=> Oxaloacetate + L-Glutamate (R00355, EC 2.6.1.1). Catalysed by aspartate aminotransferase, cytoplasmic: Got1; aspartate aminotransferase, mitochondrial: Got2.
* L-Aspartate => L-Asparagine. ATP + L-Aspartate + L-Glutamine + H2O <=> AMP + Diphosphate + L-Asparagine + L-Glutamate (R00578, EC 6.3.5.4). Catalysed by asparagine synthase (glutamine-hydrolysing): AsnS (125950193).
* L-Threonine <=> Glycine. L-Threonine <=> Glycine + Acetaldehyde (R00751, EC 4.1.2.48). Catalysed by threonine aldolase: 125950335.
* Glycine <=> L-Serine. 5,10-Methylenetetrahydrofolate + Glycine + H2O <=> Tetrahydrofolate + L-Serine (R00945, EC 2.1.2.1). Catalysed by glycine hydroxymethyltransferase: Shmt (125948100).
* L-Serine => Pyruvate. L-Serine <=> Pyruvate + Ammonia (R00220, EC 4.3.1.19). Catalysed by threonine dehydratase: 125959701.
* 2-Oxoglutarate <=> L-Glutamate. L-Alanine + 2-Oxoglutarate <=> Pyruvate + L-Glutamate (R00258, EC 2.6.1.2). Catalysed by alanine transaminase: 125953388.
* L-Phenylalanine => L-Tyrosine. Tetrahydrobiopterin + L-Phenylalanine + Oxygen <=> Dihydrobiopterin + L-Tyrosine + H2O (R01795, EC 1.14.16.1). Catalysed by phenylalanine-4-hydroxylase: 125954688.
* L-Leucine <=> 4-Methyl-2-oxopentanoate. L-Leucine + 2-Oxoglutarate <=> 4-Methyl-2-oxopentanoate + L-Glutamate (R01090, EC 2.6.1.42). Catalysed by branched-chain amino acid aminotransferase: Bcat.

## Other genes on the map
* 125954403: glutamate synthase (NADH) [K00264; EC 1.4.1.14]

## Modules complete in this genome
* Citrate cycle, first carbon oxidation, oxaloacetate => 2-oxoglutarate (M00010)
* Glycolysis, core module involving three-carbon compounds (M00002)
* PRPP biosynthesis, ribose-5P => PRPP (M00005)
* Pentose phosphate pathway, non-oxidative phase, fructose-6P => ribose-5P (M00007)
